One subsystem of AGORA2 Enterobacter aerogenes EA1509E, a genome-scale metabolic model of Enterobacter aerogenes EA1509E, version 2.01: 3 reactions and 3 genes.

1. 6, 7-Dihydropteridine Reductase, EC 1.5.1.34
   6,7-dihydrobiopterin + H+ + NADH -> NAD+ + 5,6,7,8-tetrahydrobiopterin  (cytosol)
   Genes: EAEROS_RS13010
   MetaNetX MNXR97436

2. GTP Cyclohydrolase I, EC 3.5.4.16
   GTP + H2O -> 7,8-dihydroneopterin 3-triphosphate(4-) + Formate + H+  (cytosol)
   Genes: 935296.3.444_1.peg or 935296.3.643_2.peg
   Rhea 17476; KEGG R00424; MetaNetX MNXR100453

3. NADPH:6, 7-Dihydropteridine Oxidoreductase Ec:1.5.1.34
   6,7-dihydrobiopterin + H+ + NADPH -> NADP+ + 5,6,7,8-tetrahydrobiopterin  (cytosol)
   Genes: EAEROS_RS13010
   MetaNetX MNXR105334

Genes: EAEROS_RS13010, 935296.3.444_1.peg, 935296.3.643_2.peg

Subsystem: Tetrahydrobiopterin metabolism